Folate Metabolism in an organism or community that the file does not name
Subsystem of iECO103_1326 (pascalaldo/bigg_models_data), a genome-scale metabolic model of an organism or community that the file does not name. It holds 9 reactions and 10 genes.

1. Glycolaldehyde dehydrogenase (GCALDD), EC 1.2.1.21
   NAD+ + Glycolaldehyde + H2O → NADH + 2 H+ + Glycolate  (cytosol)
   Genes: ECO103_1547

2. Aminomethyltransferase (FOMETRi), EC 2.1.2.10
   H+ + 5-Formyltetrahydrofolate → H2O + 5,10-Methenyltetrahydrofolate  (cytosol)
   Genes: ECO103_3487

3. methenyltetrahydrofolate cyclohydrolase (MTHFC), EC 1.5.1.15, 3.5.4.9
   5,10-Methenyltetrahydrofolate + H2O ⇌ 10-Formyltetrahydrofolate + H+  (cytosol)
   Genes: ECO103_0501

4. formyltetrahydrofolate deformylase (FTHFD), EC 3.5.1.10
   10-Formyltetrahydrofolate + H2O → H+ + 5,6,7,8-Tetrahydrofolate + Formate  (cytosol)
   Genes: ECO103_1334

5. formate-tetrahydrofolate ligase (FTHFLi), EC 6.3.4.3
   ATP + 5,6,7,8-Tetrahydrofolate + Formate → Phosphate + ADP + 10-Formyltetrahydrofolate  (cytosol)

6. Glycine Cleavage System (GLYCL), EC 1.4.4.2, 1.8.1.4, 2.1.2.10
   NAD+ + 5,6,7,8-Tetrahydrofolate + Glycine → NADH + Ammonium + 5,10-Methylenetetrahydrofolate + CO2  (cytosol)
   Genes: ECO103_3480 and ECO103_3479 and ECO103_3481 and ECO103_0116

7. methylenetetrahydrofolate dehydrogenase (NADP) (MTHFD), EC 1.5.1.5
   NADP+ + 5,10-Methylenetetrahydrofolate ⇌ 5,10-Methenyltetrahydrofolate + NADPH  (cytosol)
   Genes: ECO103_0501

8. Tetrahydrofolate aminomethyltransferase (THFAT), EC 2.1.2.10
   5,10-Methenyltetrahydrofolate + H2O → H+ + 5-Formyltetrahydrofolate  (cytosol)
   Genes: ECO103_3072

9. 5,10-methylenetetrahydrofolate reductase (NADH) (MTHFR2), EC 1.5.1.20
   NADH + 2 H+ + 5,10-Methylenetetrahydrofolate → 5-Methyltetrahydrofolate + NAD+  (cytosol)
   Genes: ECO103_4698